Cardiolipin Biosynthesis CL(16:0/20:3(11Z,14Z,17Z)/18:4(6Z,9Z,12Z,15Z)/20:4(5Z,8Z,11Z,14Z)) (SMP0207276)

Organism: Homo sapiens
Category: Metabolic

Description:
Cardiolipin (CL) is an important component of the inner mitochondrial membrane where it constitutes about 20% of the total lipid composition. It is essential for the optimal function of numerous enzymes that are involved in mitochondrial energy metabolism (Wikipedia). Cardiolipin biosynthesis occurs mainly in the mitochondria, but there also exists an alternative synthesis route for CDP-diacylglycerol that takes place in the endoplasmic reticulum. This second route may supplement this pathway. All membrane-localized enzymes are coloured dark green in the image. First, dihydroxyacetone phosphate (or glycerone phosphate) from glycolysis is used by the cytosolic enzyme glycerol-3-phosphate dehydrogenase [NAD(+)] to synthesize sn-glycerol 3-phosphate. Second, the mitochondrial outer membrane enzyme glycerol-3-phosphate acyltransferase esterifies an acyl-group to the sn-1 position of sn-glycerol 3-phosphate to form 1-acyl-sn-glycerol 3-phosphate (lysophosphatidic acid or LPA). Third, the enzyme 1-acyl-sn-glycerol-3-phosphate acyltransferase converts LPA into phosphatidic acid (PA or 1,2-diacyl-sn-glycerol 3-phosphate) by esterifying an acyl-group to the sn-2 position of the glycerol backbone. PA is then transferred to the inner mitochondrial membrane to continue cardiolipin synthesis. Fourth, magnesium-dependent phosphatidate cytidylyltransferase catalyzes the conversion of PA into CDP-diacylglycerol. Fifth, CDP-diacylglycerol--glycerol-3-phosphate 3-phosphatidyltransferase synthesizes phosphatidylglycerophosphate (PGP). Sixth, phosphatidylglycerophosphatase and protein-tyrosine phosphatase dephosphorylates PGP to form phosphatidylglycerol (PG). Last, cardiolipin synthase catalyzes the synthesis of cardiolipin by transferring a phosphatidyl group from a second CDP-diacylglycerol to PG. It requires a divalent metal cation cofactor.

Reactions among these elements:
1. Dihydroxyacetone phosphate + NADH => Glycerol 3-phosphate + NAD; catalyst: Glycerol-3-phosphate dehydrogenase [NAD(+)], cytoplasmic (GPD1)

Proteins:
Glycerol-3-phosphate dehydrogenase [NAD(+)], cytoplasmic (GPD1, P21695); 1-Acyl-sn-glycerol-3-phosphate acyltransferase epsilon (AGPAT5, Q9NUQ2); Phosphatidate cytidylyltransferase 2 (CDS2, O95674); CDP-diacylglycerol--glycerol-3-phosphate 3-phosphatidyltransferase, mitochondrial (PGS1, Q32NB8); Phosphatidylglycerophosphatase and protein-tyrosine phosphatase 1 (PTPMT1, Q8WUK0); Cardiolipin synthase (CRLS1, Q9UJA2); Glycerol-3-phosphate acyltransferase

Genes in the diagram:
GPAM

Metabolites:
Coenzyme A; Cytidine monophosphate; Cytidine triphosphate; Dihydroxyacetone phosphate; Eicosatrienoyl-CoA; Glycerol 3-phosphate; Hydrogen Ion; LysoPA(16:0/0:0); NAD; NADH; PG(16:0/16:0); Phosphate; Pyrophosphate; Water

References:
PMID 16678169, PMID 21173190, PMID 22409430, PMID 16460752, PMID 24549054, PMID 7772607, PMID 14702039, PMID 17974005